One subsystem of iNF517 (SBRG/bigg_models_data), a genome-scale metabolic model of Lactococcus cremoris subsp. cremoris MG1363: 6 reactions and 6 genes.

- 2 Demethylmenaquinone 8 + S Adenosyl L methionine → S Adenosyl L homocysteine + H + Menaquinone_8 in the cytoplasm. S adenosylmethione2 demethylmenaquinone methyltransferase, encoded by llmg_0753.
- 2_Dehydropantoate + H + Nicotinamide adenine dinucleotide phosphate reduced → NADP+ + R Pantoate in the cytoplasm. 2 dehydropantoate 2 reductase (EC 1.1.1.169), encoded by llmg_1277 or llmg_1131.
- 2_Dehydropantoate + H + Nicotinamide adenine dinucleotide phosphate reduced ⇌ NADP+ + R Pantoate in the cytoplasm. 2 dehydropantoate 2 reductase, encoded by llmg_1131.
- Glyceraldehyde 3 phosphate + H + Pyruvate → CO2 + 1 deoxy D xylulose 5 phosphate in the cytoplasm. 1 deoxy D xylulose 5 phosphate synthase (EC 2.2.1.7), encoded by llmg_0749.
- ATP + H + Pantetheine 4 phosphate ⇌ Dephospho_CoA + Diphosphate in the cytoplasm. pantetheine phosphate adenylyltransferase, encoded by llmg_2443.
- H2O + Thiamin → 4 Amino 5 hydroxymethyl 2 methylpyrimidine + 4 Methyl 5 2 hydroxyethyl thiazole + H in the cytoplasm. thiaminase (EC 3.5.99.2), encoded by llmg_1961.

Subsystem: Vitamins Cofactor Biosynthesis